Cardiolipin Biosynthesis CL(22:6(4Z,7Z,10Z,13Z,16Z,19Z)/18:4(6Z,9Z,12Z,15Z)/18:2(9Z,12Z)/18:2(9Z,12Z)) (SMP0327617)

Organism: Mus musculus
Category: Metabolite Pathway / Metabolic

Summary
Cardiolipin (CL) is an important component of the inner mitochondrial membrane where it constitutes about 20% of the total lipid composition. It is essential for the optimal function of numerous enzymes that are involved in mitochondrial energy metabolism (Wikipedia). Cardiolipin biosynthesis occurs mainly in the mitochondria, but there also exists an alternative synthesis route for CDP-diacylglycerol that takes place in the endoplasmic reticulum. This second route may supplement this pathway. All membrane-localized enzymes are coloured dark green in the image. First, dihydroxyacetone phosphate (or glycerone phosphate) from glycolysis is used by the cytosolic enzyme glycerol-3-phosphate dehydrogenase [NAD(+)] to synthesize sn-glycerol 3-phosphate. Second, the mitochondrial outer membrane enzyme glycerol-3-phosphate acyltransferase esterifies an acyl-group to the sn-1 position of sn-glycerol 3-phosphate to form 1-acyl-sn-glycerol 3-phosphate (lysophosphatidic acid or LPA). Third, the enzyme 1-acyl-sn-glycerol-3-phosphate acyltransferase converts LPA into phosphatidic acid (PA or 1,2-diacyl-sn-glycerol 3-phosphate) by esterifying an acyl-group to the sn-2 position of the glycerol backbone. PA is then transferred to the inner mitochondrial membrane to continue cardiolipin synthesis. Fourth, magnesium-dependent phosphatidate cytidylyltransferase catalyzes the conversion of PA into CDP-diacylglycerol. Fifth, CDP-diacylglycerol--glycerol-3-phosphate 3-phosphatidyltransferase synthesizes phosphatidylglycerophosphate (PGP). Sixth, phosphatidylglycerophosphatase and protein-tyrosine phosphatase dephosphorylates PGP to form phosphatidylglycerol (PG). Last, cardiolipin synthase catalyzes the synthesis of cardiolipin by transferring a phosphatidyl group from a second CDP-diacylglycerol to PG. It requires a divalent metal cation cofactor.

References
PMID 3027100, PMID 3755721, PMID 3015943, PMID 1721057, PMID 16682971, PMID 16141072